Glucosinolate biosynthesis in Nitratifractor salsuginis (strain DSM 16511 / JCM 12458 / E9I37-1)
Subsystem of Path2Models BMID000000141595, a genome-scale metabolic model of Nitratifractor salsuginis (strain DSM 16511 / JCM 12458 / E9I37-1). It holds 3 reactions and 2 genes.
The model assigns no subsystems; reactions are grouped by the KEGG pathway of their KEGG reaction, so a group may be only a fragment of its pathway. Arrows are two-way because the pipeline did not curate directions.

- 3-methyl-2-oxobutanoate + L-glutamate <-> L-valine zwitterion + 2-oxoglutarate in the intracellular. L-Valine:2-oxoglutarate aminotransferase (EC 2.6.1.42, 2.6.1.6), encoded by Nitsa_0585 or MetaCyc_GHWN_602_MONOMER.
- 2-oxoglutarate + L-isoleucine zwitterion <-> (S)-3-methyl-2-oxovalerate + L-glutamate in the intracellular. L-Isoleucine:2-oxoglutarate aminotransferase (EC 2.6.1.42, 2.6.1.67), encoded by Nitsa_0585 or MetaCyc_GHWN_602_MONOMER.
- 4-methyl-2-oxopentanoate + L-glutamate <-> L-leucine zwitterion + 2-oxoglutarate in the intracellular. L-Leucine:2-oxoglutarate aminotransferase (EC 2.6.1.42, 2.6.1.6, 2.6.1.67), encoded by Nitsa_0585 or MetaCyc_GHWN_602_MONOMER.

Genes: Nitsa_0585, MetaCyc_GHWN_602_MONOMER